Pathway: Biosynthesis of secondary metabolites - Salmonella enterica subsp. enterica serovar Typhimurium T000240 (part 2 of 3)
KEGG pathway sem01110
Organism: Salmonella enterica subsp. enterica serovar Typhimurium T000240 (Prokaryotes > Bacteria > Enterobacteria > Salmonella)
The steps and any description are KEGG's general ones. This genome's genes are matched to them by orthology.

[Leucine biosynthesis, 2-oxoisovalerate => 2-oxoisocaproate (module M00432, complete in this genome)]
(2) alpha-Isopropylmalate <=> (2R,3S)-3-Isopropylmalate. alpha-Isopropylmalate <=> 2-Isopropylmaleate + H2O (R03968, EC 4.2.1.33). Catalysed by 3-isopropylmalate/(R)-2-methylmalate dehydratase large subunit: STMDT12_C01120, STMDT12_C03930; 3-isopropylmalate/(R)-2-methylmalate dehydratase small subunit: leuD (STMDT12_C01110), STMDT12_C03940. Then: (2R,3S)-3-Isopropylmalate <=> 2-Isopropylmaleate + H2O (R04001, EC 4.2.1.33). Catalysed by 3-isopropylmalate/(R)-2-methylmalate dehydratase large subunit: STMDT12_C01120, STMDT12_C03930; 3-isopropylmalate/(R)-2-methylmalate dehydratase small subunit: leuD, STMDT12_C03940.
(3) (2R,3S)-3-Isopropylmalate => 4-Methyl-2-oxopentanoate. (2R,3S)-3-Isopropylmalate + NAD+ <=> (2S)-2-Isopropyl-3-oxosuccinate + NADH + H+ (R04426, EC 1.1.1.85). Catalysed by 3-isopropylmalate dehydrogenase: STMDT12_C01130. Then: 4-Methyl-2-oxopentanoate + CO2 <=> (2S)-2-Isopropyl-3-oxosuccinate (R01652). Non-enzymatic.

[dTDP-L-Rha biosynthesis, Glc-1P => dTDP-L-Rha (module M00793, complete in this genome)]
(1) D-Glucose 1-phosphate <=> dTDP-glucose. dTTP + D-Glucose 1-phosphate <=> Diphosphate + dTDP-glucose (R02328, EC 2.7.7.24). Catalysed by glucose-1-phosphate thymidylyltransferase: STMDT12_C21170.
(2) dTDP-glucose <=> dTDP-4-oxo-6-deoxy-D-glucose. dTDP-glucose <=> dTDP-4-oxo-6-deoxy-D-glucose + H2O (R06513, EC 4.2.1.46). Catalysed by dTDP-glucose 4,6-dehydratase: STMDT12_C21190, STMDT12_C40760.
(3) dTDP-4-oxo-6-deoxy-D-glucose <=> dTDP-4-dehydro-beta-L-rhamnose (R06514, EC 5.1.3.13). Catalysed by dTDP-4-dehydrorhamnose 3,5-epimerase: STMDT12_C21160.
(4) dTDP-4-dehydro-beta-L-rhamnose <=> dTDP-L-rhamnose. dTDP-L-rhamnose + NADP+ <=> dTDP-4-dehydro-beta-L-rhamnose + NADPH + H+ (R02777, EC 1.1.1.133). Catalysed by dTDP-4-dehydrorhamnose reductase: STMDT12_C21180.

[Aerobactin biosynthesis, lysine => aerobactin (module M00918, complete in this genome)]
(1) L-Lysine <=> N6-Hydroxy-L-lysine. L-Lysine + Oxygen + NADPH + H+ <=> N6-Hydroxy-L-lysine + NADP+ + H2O (R00448, EC 1.14.13.59). Catalysed by lysine N6-hydroxylase: STMDT12_C38540.
(2) N6-Hydroxy-L-lysine <=> N6-Acetyl-N6-hydroxy-L-lysine. Acetyl-CoA + N6-Hydroxy-L-lysine <=> CoA + N6-Acetyl-N6-hydroxy-L-lysine (R03168, EC 2.3.1.102). Catalysed by acetyl CoA:N6-hydroxylysine acetyl transferase: STMDT12_C38560.
(3) N6-Acetyl-N6-hydroxy-L-lysine + Citrate <=> N2-Citryl-N6-acetyl-N6-hydroxy-L-lysine. Citrate + N6-Acetyl-N6-hydroxy-L-lysine + ATP <=> N2-Citryl-N6-acetyl-N6-hydroxy-L-lysine + AMP + Diphosphate (R10090, EC 6.3.2.38). Catalysed by N2-citryl-N6-acetyl-N6-hydroxylysine synthase: STMDT12_C38570.
(4) N2-Citryl-N6-acetyl-N6-hydroxy-L-lysine <=> Aerobactin. N2-Citryl-N6-acetyl-N6-hydroxy-L-lysine + N6-Acetyl-N6-hydroxy-L-lysine + ATP <=> Aerobactin + AMP + Diphosphate (R10091, EC 6.3.2.39). Catalysed by aerobactin synthase: STMDT12_C38550.

[Phenylalanine biosynthesis, chorismate => phenylpyruvate => phenylalanine (module M00024, complete in this genome)]
(1) Chorismate <=> Prephenate (R01715, EC 5.4.99.5). Catalysed by chorismate mutase: STMDT12_C12850; chorismate mutase / prephenate dehydratase: pheA (STMDT12_C27210); chorismate mutase / prephenate dehydrogenase: tyrA (STMDT12_C27230).
(2) Prephenate <=> Phenylpyruvate. Prephenate <=> Phenylpyruvate + H2O + CO2 (R01373, EC 4.2.1.51). Catalysed by chorismate mutase / prephenate dehydratase: pheA.
(3) Phenylpyruvate <=> L-Phenylalanine. L-Phenylalanine + 2-Oxoglutarate <=> Phenylpyruvate + L-Glutamate (R00694, EC 2.6.1.1, 2.6.1.57, 2.6.1.9). Catalysed by aspartate aminotransferase: STMDT12_C10150; histidinol-phosphate aminotransferase: STMDT12_C20950; aromatic-amino-acid transaminase: STMDT12_C43840.

[Cysteine biosynthesis, serine => cysteine (module M00021, complete in this genome)]
(1) L-Serine <=> O-Acetyl-L-serine. L-Serine + Acetyl-CoA <=> O-Acetyl-L-serine + CoA (R00586, EC 2.3.1.30). Catalysed by serine O-acetyltransferase: cysE (STMDT12_C37560).
(2) O-Acetyl-L-serine + Hydrogen sulfide <=> L-Cysteine. O-Acetyl-L-serine + Hydrogen sulfide <=> L-Cysteine + Acetate (R00897, EC 2.5.1.47). Catalysed by cysteine synthase: STMDT12_C05220, STMDT12_C24480.

[C10-C20 isoprenoid biosynthesis, bacteria (module M00364, complete in this genome)]
(1) Dimethylallyl diphosphate + Isopentenyl diphosphate <=> Geranyl diphosphate. Dimethylallyl diphosphate + Isopentenyl diphosphate <=> Diphosphate + Geranyl diphosphate (R01658, EC 2.5.1.1). Catalysed by farnesyl diphosphate synthase: STMDT12_C04870.
(2) Geranyl diphosphate + Isopentenyl diphosphate <=> trans,trans-Farnesyl diphosphate. Geranyl diphosphate + Isopentenyl diphosphate <=> Diphosphate + trans,trans-Farnesyl diphosphate (R02003, EC 2.5.1.10). Catalysed by farnesyl diphosphate synthase: STMDT12_C04870.
(3) trans,trans-Farnesyl diphosphate + Isopentenyl diphosphate <=> Geranylgeranyl diphosphate. Reaction R02061. No gene is listed for this step.

[Ubiquinone biosynthesis, O2-independent, prokaryotes, chorismate (+ polyprenyl-PP) => ubiquinol (module M00989, partly present)]
(1) Chorismate <=> 4-Hydroxybenzoate. Reaction R01302 (ubiC), as in step 1 of module M00117.
(2) 4-Hydroxybenzoate + all-trans-Polyprenyl diphosphate <=> 4-Hydroxy-3-polyprenylbenzoate. Reaction R05000 (ubiA), as in step 2 of module M00117.
(3) 4-Hydroxy-3-polyprenylbenzoate <=> 2-Polyprenylphenol. Reaction R04985 (STMDT12_C41280, STMDT12_C23780, STMDT12_C29700), as in step 3 of module M00117.
(4) 2-Polyprenylphenol <=> 2-Polyprenyl-6-hydroxyphenol. 2-Polyprenylphenol + Prephenate + Acceptor <=> 2-Polyprenyl-6-hydroxyphenol + Phenylpyruvate + CO2 + Reduced acceptor (R13439, EC 1.97.1.15). Catalysed by 2-(all-trans-polyprenyl)phenol 6-hydroxylase (prephenate) UbiU: STMDT12_C33310; 2-(all-trans-polyprenyl)phenol 6-hydroxylase (prephenate) UbiV: STMDT12_C33320.
(5) 2-Polyprenyl-6-hydroxyphenol <=> 2-Polyprenyl-6-methoxyphenol. Reaction R08769 (STMDT12_C22970), as in step 5 of module M00117.
(6) 2-Polyprenyl-6-methoxyphenol <=> 2-Methoxy-6-all-trans-polyprenyl-1,4-benzoquinol. 2-Polyprenyl-6-methoxyphenol + Prephenate + Acceptor <=> 2-Methoxy-6-all-trans-polyprenyl-1,4-benzoquinol + Phenylpyruvate + CO2 + Reduced acceptor (R13440, EC 1.97.1.15). Catalysed by 2-(all-trans-polyprenyl)phenol 6-hydroxylase (prephenate) UbiU: STMDT12_C33310; 2-(all-trans-polyprenyl)phenol 6-hydroxylase (prephenate) UbiV: STMDT12_C33320.
(7) 2-Methoxy-6-all-trans-polyprenyl-1,4-benzoquinol <=> 5-Methoxy-2-methyl-3-(all-trans-polyprenyl)benzene-1,4-diol. Reaction R09737 (ubiE), as in step 7 of module M00117.
(8) 5-Methoxy-2-methyl-3-(all-trans-polyprenyl)benzene-1,4-diol <=> 3-Demethylubiquinol. 5-Methoxy-2-methyl-3-(all-trans-polyprenyl)benzene-1,4-diol + Prephenate + Acceptor <=> 3-Demethylubiquinol + Phenylpyruvate + CO2 + Reduced acceptor (R13441, EC 1.97.1.15). Catalysed by 2-(all-trans-polyprenyl)phenol 6-hydroxylase (prephenate) UbiU: STMDT12_C33310; 2-(all-trans-polyprenyl)phenol 6-hydroxylase (prephenate) UbiV: STMDT12_C33320.
(9) 3-Demethylubiquinol <=> Ubiquinol. Reaction R12657 (STMDT12_C22970), as in step 9 of module M00117.

[Lysine biosynthesis, DAP aminotransferase pathway, aspartate => lysine (module M00527, partly present)]
(1) L-Aspartate <=> 4-Phospho-L-aspartate. Reaction R00480 (STMDT12_C43550, thrA, metL), as in step 1 of module M00018.
(2) 4-Phospho-L-aspartate <=> L-Aspartate 4-semialdehyde. Reaction R02291 (STMDT12_C35940), as in step 2 of module M00018.
(3) L-Aspartate 4-semialdehyde <=> (2S,4S)-4-Hydroxy-2,3,4,5-tetrahydrodipicolinate. L-Aspartate 4-semialdehyde + Pyruvate <=> (2S,4S)-4-Hydroxy-2,3,4,5-tetrahydrodipicolinate + H2O (R10147, EC 4.3.3.7). Catalysed by 4-hydroxy-tetrahydrodipicolinate synthase: STMDT12_C25080.
(4) (2S,4S)-4-Hydroxy-2,3,4,5-tetrahydrodipicolinate <=> 2,3,4,5-Tetrahydrodipicolinate. 2,3,4,5-Tetrahydrodipicolinate + NAD+ + H2O <=> (2S,4S)-4-Hydroxy-2,3,4,5-tetrahydrodipicolinate + NADH + H+ (R04198, EC 1.17.1.8). Catalysed by 4-hydroxy-tetrahydrodipicolinate reductase: STMDT12_C00650. Alternatively: 2,3,4,5-Tetrahydrodipicolinate + NADP+ + H2O <=> (2S,4S)-4-Hydroxy-2,3,4,5-tetrahydrodipicolinate + NADPH + H+ (R04199, EC 1.17.1.8). Catalysed by 4-hydroxy-tetrahydrodipicolinate reductase: STMDT12_C00650.
(5) 2,3,4,5-Tetrahydrodipicolinate <=> LL-2,6-Diaminoheptanedioate. Reaction R07613. No gene is listed for this step.
(6) LL-2,6-Diaminoheptanedioate <=> meso-2,6-Diaminoheptanedioate (R02735, EC 5.1.1.7). Catalysed by diaminopimelate epimerase: dapF (STMDT12_C40960).
(7) meso-2,6-Diaminoheptanedioate <=> L-Lysine. meso-2,6-Diaminoheptanedioate <=> L-Lysine + CO2 (R00451, EC 4.1.1.20). Catalysed by diaminopimelate decarboxylase: STMDT12_C30630.

[Ornithine-ammonia cycle (module M00978, partly present)]
(1) Ammonia <=> L-Glutamine. ATP + L-Glutamate + Ammonia <=> ADP + Orthophosphate + L-Glutamine (R00253, EC 6.3.1.2). Catalysed by glutamine synthetase: glnA (STMDT12_C41510).
(2) L-Glutamine <=> Carbamoyl phosphate. 2 ATP + L-Glutamine + HCO3- + H2O <=> 2 ADP + Orthophosphate + L-Glutamate + Carbamoyl phosphate (R00575, EC 6.3.5.5). Catalysed by carbamoyl-phosphate synthase large subunit: carB (STMDT12_C00680); carbamoyl-phosphate synthase small subunit: STMDT12_C00670.
(3) Carbamoyl phosphate <=> L-Citrulline. Carbamoyl phosphate + L-Ornithine <=> Orthophosphate + L-Citrulline (R01398, EC 2.1.3.3). Catalysed by ornithine carbamoyltransferase: STMDT12_C45930, STMDT12_C45970.
(4) L-Citrulline <=> N-(L-Arginino)succinate. ATP + L-Citrulline + L-Aspartate <=> AMP + Diphosphate + N-(L-Arginino)succinate (R01954, EC 6.3.4.5). Catalysed by argininosuccinate synthase: STMDT12_C33460.
(5) N-(L-Arginino)succinate <=> L-Arginine. N-(L-Arginino)succinate <=> Fumarate + L-Arginine (R01086, EC 4.3.2.1). Catalysed by argininosuccinate lyase: STMDT12_C42710.
(6) L-Arginine <=> CO2 + Ammonia. Reaction R13308. No gene is listed for this step.

[Further reactions]
  3-Oxo-OPC8-CoA <=> OPC6-CoA. OPC6-CoA + Acetyl-CoA <=> CoA + 3-Oxo-OPC8-CoA (R07891, EC 2.3.1.16). Catalysed by acetyl-CoA acyltransferase: fadI (STMDT12_C24110), fadA (STMDT12_C41320).
  3-Oxo-OPC6-CoA <=> OPC4-CoA. OPC4-CoA + Acetyl-CoA <=> CoA + 3-Oxo-OPC6-CoA (R07895, EC 2.3.1.16). Catalysed by acetyl-CoA acyltransferase: fadI, fadA.
  3-Oxo-OPC4-CoA <=> (+)-7-Isojasmonic acid CoA. (+)-7-Isojasmonic acid CoA + Acetyl-CoA <=> CoA + 3-Oxo-OPC4-CoA (R07899, EC 2.3.1.16). Catalysed by acetyl-CoA acyltransferase: fadI, fadA.
  Acetyl-CoA <=> Acetoacetyl-CoA. 2 Acetyl-CoA <=> CoA + Acetoacetyl-CoA (R00238, EC 2.3.1.16, 2.3.1.9). Catalysed by acetyl-CoA C-acetyltransferase: STMDT12_C30690; acetyl-CoA acyltransferase: fadI, fadA.
  trans-Anhydromevalonate 5-phosphate <=> Isopentenyl phosphate. trans-Anhydromevalonate 5-phosphate <=> Isopentenyl phosphate + CO2 (R12895, EC 4.1.1.126). Catalysed by flavin prenyltransferase: STMDT12_C23780, STMDT12_C29700.
  2-Phosphoglycolate <=> Glycolate. 2-Phosphoglycolate + H2O <=> Glycolate + Orthophosphate (R01334, EC 3.1.3.18). Catalysed by phosphoglycolate phosphatase: STMDT12_C35370.
  Hydrogen peroxide <=> Oxygen. 2 Hydrogen peroxide <=> Oxygen + 2 H2O (R00009, EC 1.11.1.6). Catalysed by catalase: katE (STMDT12_C13350).
  Glycine <=> L-Serine. 5,10-Methylenetetrahydrofolate + Glycine + H2O <=> Tetrahydrofolate + L-Serine (R00945, EC 2.1.2.1). Catalysed by glycine hydroxymethyltransferase: glyA (STMDT12_C25750).
  Hydroxypyruvate <=> D-Glycerate. D-Glycerate + NAD+ <=> Hydroxypyruvate + NADH + H+ (R01388, EC 1.1.1.81). Catalysed by glyoxylate/hydroxypyruvate/2-ketogluconate reductase: STMDT12_C37030; glyoxylate/hydroxypyruvate reductase: STMDT12_C11530.
  Hydroxypyruvate <=> D-Glycerate. D-Glycerate + NADP+ <=> Hydroxypyruvate + NADPH + H+ (R01392, EC 1.1.1.79, 1.1.1.81). Catalysed by glyoxylate/hydroxypyruvate/2-ketogluconate reductase: STMDT12_C37030; glyoxylate/hydroxypyruvate reductase: STMDT12_C11530.
  Glycine <=> Ammonia. Glycine + Tetrahydrofolate + NAD+ <=> 5,10-Methylenetetrahydrofolate + Ammonia + CO2 + NADH + H+ (R01221, EC 1.4.1.27). Catalysed by glycine cleavage system P protein (glycine dehydrogenase): STMDT12_C31060; dihydrolipoyl dehydrogenase: STMDT12_C01550; glycine cleavage system T protein (aminomethyltransferase): gcvT (STMDT12_C31080); glycine cleavage system H protein: STMDT12_C31070.
  D-Fructose 6-phosphate <=> D-Mannose 6-phosphate. D-Mannose 6-phosphate <=> D-Fructose 6-phosphate (R00772, EC 5.3.1.8). Catalysed by mannose-6-phosphate isomerase: STMDT12_C14800.
  D-Mannose 6-phosphate <=> D-Mannose 1-phosphate (R01818, EC 5.4.2.8). Catalysed by phosphomannomutase: STMDT12_C21050, STMDT12_C21260.
  D-Mannose 1-phosphate <=> GDP-mannose. GTP + D-Mannose 1-phosphate <=> Diphosphate + GDP-mannose (R00885, EC 2.7.7.13). Catalysed by mannose-1-phosphate guanylyltransferase: STMDT12_C21060, STMDT12_C21270.
  Anthraniloyl-CoA <=> 2-Methylquinolin-4-ol. Anthraniloyl-CoA + 2 Malonyl-CoA <=> 2-Methylquinolin-4-ol + 3 CO2 + 3 CoA (R12049, EC 2.3.1.-). Catalysed by acyl carrier protein: STMDT12_C12150.
  Indoleglycerol phosphate <=> Indole. Indoleglycerol phosphate <=> Indole + D-Glyceraldehyde 3-phosphate (R02340, EC 4.2.1.20). Catalysed by tryptophan synthase alpha chain: trpA; tryptophan synthase beta chain: STMDT12_C17490.
  L-Methionine <=> S-Adenosyl-L-methionine. Orthophosphate + Diphosphate + S-Adenosyl-L-methionine <=> ATP + L-Methionine + H2O (R00177, EC 2.5.1.6). Catalysed by S-adenosylmethionine synthetase: STMDT12_C31430.
  Prephenate <=> L-Arogenate. Oxaloacetate + L-Arogenate <=> L-Aspartate + Prephenate (R01731, EC 2.6.1.57). Catalysed by aromatic-amino-acid transaminase: STMDT12_C43840.
  L-Ornithine <=> D-Ornithine (R00672, EC 5.1.1.12). Catalysed by ornithine racemase: STMDT12_C23800.
  L-Arogenate <=> L-Phenylalanine. L-Arogenate <=> L-Phenylalanine + H2O + CO2 (R00691, EC 4.2.1.51). Catalysed by chorismate mutase / prephenate dehydratase: pheA.
  L-Lysine <=> Cadaverine. L-Lysine <=> Cadaverine + CO2 (R00462, EC 4.1.1.18). Catalysed by lysine decarboxylase: STMDT12_C02350, STMDT12_C25790.
  L-Glutamate + L-Cysteine => gamma-L-Glutamyl-L-cysteine. ATP + L-Glutamate + L-Cysteine <=> ADP + Orthophosphate + gamma-L-Glutamyl-L-cysteine (R00894, EC 6.3.2.2). Catalysed by glutamate---cysteine ligase: STMDT12_C28720.
  trans,trans-Farnesyl diphosphate <=> di-trans,poly-cis-Undecaprenyl diphosphate. trans,trans-Farnesyl diphosphate + 8 Isopentenyl diphosphate <=> di-trans,poly-cis-Undecaprenyl diphosphate + 8 Diphosphate (R06447, EC 2.5.1.31). Catalysed by undecaprenyl diphosphate synthase: STMDT12_C02220.
  trans,trans-Farnesyl diphosphate <=> all-trans-Octaprenyl diphosphate. trans,trans-Farnesyl diphosphate + 5 Isopentenyl diphosphate <=> all-trans-Octaprenyl diphosphate + 5 Diphosphate (R09248, EC 2.5.1.90). Catalysed by octaprenyl-diphosphate synthase: STMDT12_C33630.
  Acyl-carrier protein + Malonyl-CoA <=> Malonyl-[acyl-carrier protein]. Malonyl-CoA + Acyl-carrier protein <=> CoA + Malonyl-[acyl-carrier protein] (R01626, EC 2.3.1.39). Catalysed by [acyl-carrier-protein] S-malonyltransferase: fabD (STMDT12_C12130).
  Acetyl-CoA <=> Malonyl-CoA. ATP + Acetyl-CoA + HCO3- <=> ADP + Orthophosphate + Malonyl-CoA (R00742, EC 6.4.1.2). Catalysed by acetyl-CoA carboxylase, biotin carboxylase subunit: STMDT12_C34390; acetyl-CoA carboxylase carboxyl transferase subunit alpha: STMDT12_C02330; acetyl-CoA carboxylase carboxyl transferase subunit beta: STMDT12_C23880; acetyl-CoA carboxylase biotin carboxyl carrier protein: STMDT12_C34380.
  Acetate <=> Acetyl-CoA. ATP + Acetate + CoA <=> AMP + Diphosphate + Acetyl-CoA (R00235, EC 6.2.1.1). Catalysed by acetyl-CoA synthetase: STMDT12_C44110.
  Propanoyl-CoA + Acetyl-CoA <=> 2-Methylacetoacetyl-CoA. Propanoyl-CoA + Acetyl-CoA <=> CoA + 2-Methylacetoacetyl-CoA (R00927, EC 2.3.1.16). Catalysed by acetyl-CoA acyltransferase: fadI, fadA.
  cis-beta-D-Glucosyl-2-hydroxycinnamate <=> cis-2-Hydroxycinnamate. cis-beta-D-Glucosyl-2-hydroxycinnamate + H2O <=> cis-2-Hydroxycinnamate + D-Glucose (R04998, EC 3.2.1.21). Catalysed by beta-glucosidase: STMDT12_C21880.
  Acetaldehyde <=> Acetate. Acetaldehyde + NADP+ + H2O <=> Acetate + NADPH + H+ (R00711, EC 1.2.1.-). Catalysed by aldehyde dehydrogenase: STMDT12_C37370.
  Malonyl-CoA <=> Dodecanoyl-[acyl-carrier protein]. Malonyl-CoA + Acetyl-CoA <=> Dodecanoyl-[acyl-carrier protein] (R11671). Catalysed by 3-oxoacyl-[acyl-carrier protein] reductase: fabG (STMDT12_C12140); enoyl-[acyl-carrier protein] reductase I: fabI (STMDT12_C17210); [acyl-carrier-protein] S-malonyltransferase: fabD.
  L-Aspartate <=> Oxaloacetate. L-Aspartate + 2-Oxoglutarate <=> Oxaloacetate + L-Glutamate (R00355, EC 2.6.1.1). Catalysed by aspartate aminotransferase: STMDT12_C10150.
  Oxaloacetate <=> Phosphoenolpyruvate. ATP + Oxaloacetate <=> ADP + Phosphoenolpyruvate + CO2 (R00341, EC 4.1.1.49). Catalysed by phosphoenolpyruvate carboxykinase (ATP): STMDT12_C35550.
  Pyruvate <=> Phosphoenolpyruvate. ATP + Pyruvate + H2O <=> AMP + Phosphoenolpyruvate + Orthophosphate (R00199, EC 2.7.9.2). Catalysed by pyruvate, water dikinase: STMDT12_C13660.
  Pyruvate <=> Phosphoenolpyruvate. ATP + Pyruvate <=> ADP + Phosphoenolpyruvate (R00200, EC 2.7.1.40). Catalysed by pyruvate kinase: STMDT12_C13940, STMDT12_C19130.
  Pyruvate <=> Acetyl-CoA. Pyruvate + CoA + NAD+ <=> Acetyl-CoA + CO2 + NADH + H+ (R00209, EC 1.2.1.104). Catalysed by pyruvate dehydrogenase E1 component: aceE (STMDT12_C01530); dihydrolipoyl dehydrogenase: STMDT12_C01550; pyruvate dehydrogenase E2 component (dihydrolipoyllysine-residue acetyltransferase): aceF (STMDT12_C01540).
  Pyruvate <=> Acetyl-CoA. 2 Reduced ferredoxin + Acetyl-CoA + CO2 + 2 H+ <=> 2 Oxidized ferredoxin + Pyruvate + CoA (R01196, EC 1.2.7.1). Catalysed by pyruvate-ferredoxin/flavodoxin oxidoreductase: STMDT12_C16700.
  4-Coumarate <=> 4-Hydroxystyrene. 4-Coumarate <=> 4-Hydroxystyrene + CO2 (R02952, EC 4.1.1.102). Catalysed by flavin prenyltransferase: STMDT12_C23780, STMDT12_C29700.
  Sinapyl alcohol <=> Syringyl lignin (R03919, EC 1.11.1.21). Catalysed by catalase-peroxidase: STMDT12_C42550.
  L-Tyrosine <=> 3-(4-Hydroxyphenyl)pyruvate. L-Tyrosine + 2-Oxoglutarate <=> 3-(4-Hydroxyphenyl)pyruvate + L-Glutamate (R00734, EC 2.6.1.1, 2.6.1.57, 2.6.1.9). Catalysed by aspartate aminotransferase: STMDT12_C10150; histidinol-phosphate aminotransferase: STMDT12_C20950; aromatic-amino-acid transaminase: STMDT12_C43840.
  Coniferyl alcohol <=> Guaiacyl lignin (R02596, EC 1.11.1.21). Catalysed by catalase-peroxidase: STMDT12_C42550.
  4-Coumaryl alcohol <=> p-Hydroxyphenyl lignin (R04007, EC 1.11.1.21). Catalysed by catalase-peroxidase: STMDT12_C42550.
  Dimethylallyl diphosphate <=> tRNA containing 6-isopentenyladenosine. Dimethylallyl diphosphate + tRNA adenine <=> Diphosphate + tRNA containing 6-isopentenyladenosine (R01122, EC 2.5.1.75). Catalysed by tRNA dimethylallyltransferase: miaA (STMDT12_C44890).
  Dimethylallyl diphosphate <=> 1-Hydroxy-2-methyl-2-butenyl 4-diphosphate. Dimethylallyl diphosphate + 2 Oxidized ferredoxin + H2O <=> 1-Hydroxy-2-methyl-2-butenyl 4-diphosphate + 2 Reduced ferredoxin + 2 H+ (R08210, EC 1.17.7.4). Catalysed by 4-hydroxy-3-methylbut-2-en-1-yl diphosphate reductase: ispH.
  Menaquinone <=> Menaquinol. Menaquinone + H+ + NADH <=> Menaquinol + NAD+ (R02964, EC 1.6.5.2). Catalysed by NAD(P)H dehydrogenase (quinone): STMDT12_C11390; NAD(P)H dehydrogenase (quinone): STMDT12_C45290.
  Isochorismate <=> (2S,3S)-2,3-Dihydro-2,3-dihydroxybenzoate. Isochorismate + H2O <=> (2S,3S)-2,3-Dihydro-2,3-dihydroxybenzoate + Pyruvate (R03037, EC 3.3.2.1). Catalysed by bifunctional isochorismate lyase / aryl carrier protein: STMDT12_C06590.
  (2S,3S)-2,3-Dihydro-2,3-dihydroxybenzoate <=> 2,3-Dihydroxybenzoate. (2S,3S)-2,3-Dihydro-2,3-dihydroxybenzoate + NAD+ <=> 2,3-Dihydroxybenzoate + NADH + H+ (R01505, EC 1.3.1.28). Catalysed by 2,3-dihydro-2,3-dihydroxybenzoate dehydrogenase: STMDT12_C06600.
  2,3-Dihydroxybenzoate <=> Enterochelin. 6 ATP + 3 2,3-Dihydroxybenzoate + 3 L-Serine <=> Enterochelin + 6 AMP + 6 Diphosphate (R07644, EC 6.3.2.14). Catalysed by bifunctional isochorismate lyase / aryl carrier protein: STMDT12_C06590; enterobactin synthetase component D / holo-[acyl-carrier protein] synthase: STMDT12_C06460; 2,3-dihydroxybenzoate---[aryl-carrier protein] ligase: entE (STMDT12_C06580); L-serine---[L-seryl-carrier protein] ligase: entF (STMDT12_C06500).
  Phylloquinol <=> Phylloquinone. Phylloquinone + NADH + H+ <=> Phylloquinol + NAD+ (R03816, EC 1.6.5.2). Catalysed by NAD(P)H dehydrogenase (quinone): STMDT12_C11390; NAD(P)H dehydrogenase (quinone): STMDT12_C45290.
  L-Valine <=> 3-Methyl-2-oxobutanoic acid. L-Valine + Pyruvate <=> 3-Methyl-2-oxobutanoic acid + L-Alanine (R01215, EC 2.6.1.66). Catalysed by valine--pyruvate aminotransferase: avtA (STMDT12_C37220); alanine-synthesizing transaminase: STMDT12_C23520.
  2-Oxoglutarate <=> Succinyl-CoA. 2-Oxoglutarate + CoA + NAD+ <=> Succinyl-CoA + CO2 + NADH + H+ (R08549, EC 1.2.1.105). Catalysed by 2-oxoglutarate dehydrogenase E1 component: sucA (STMDT12_C07930); dihydrolipoyl dehydrogenase: STMDT12_C01550; 2-oxoglutarate dehydrogenase E2 component (dihydrolipoamide succinyltransferase): STMDT12_C07940.
  L-Glutamate <=> 2-Oxoglutarate. 2 L-Glutamate + NADP+ <=> L-Glutamine + 2-Oxoglutarate + NADPH + H+ (R00114, EC 1.4.1.13). Catalysed by glutamate synthase (NADPH) large chain: gltB (STMDT12_C33880); glutamate synthase (NADPH) small chain: gltD (STMDT12_C33890).
  L-Glutamate <=> L-Glutamyl 5-phosphate. ATP + L-Glutamate <=> ADP + L-Glutamyl 5-phosphate (R00239, EC 2.7.2.11). Catalysed by glutamate 5-kinase: STMDT12_C03220.
  L-Glutamate <=> N-Acetyl-L-glutamate. Acetyl-CoA + L-Glutamate <=> CoA + N-Acetyl-L-glutamate (R00259, EC 2.3.1.1). Catalysed by amino-acid N-acetyltransferase: STMDT12_C30420.
  N-Acetyl-L-glutamate <=> N-Acetyl-L-glutamate 5-phosphate. ATP + N-Acetyl-L-glutamate <=> ADP + N-Acetyl-L-glutamate 5-phosphate (R02649, EC 2.7.2.8). Catalysed by acetylglutamate kinase: STMDT12_C42700.
  Uroporphyrinogen I <=> Coproporphyrinogen I. Uroporphyrinogen I <=> Coproporphyrinogen I + 4 CO2 (R04972, EC 4.1.1.37). Catalysed by uroporphyrinogen decarboxylase: hemE.
  Heme <=> Heme O. Heme + H2O + trans,trans-Farnesyl diphosphate <=> Heme O + Diphosphate (R07411, EC 2.5.1.141). Catalysed by heme o synthase: STMDT12_C05030.
  3-Phospho-D-glycerate <=> 3-Phospho-D-glyceroyl phosphate. ATP + 3-Phospho-D-glycerate <=> ADP + 3-Phospho-D-glyceroyl phosphate (R01512, EC 2.7.2.3). Catalysed by phosphoglycerate kinase: pgk (STMDT12_C31220).
  3-Phospho-D-glycerate <=> 3-Phosphonooxypyruvate. 3-Phospho-D-glycerate + NAD+ <=> 3-Phosphonooxypyruvate + NADH + H+ (R01513, EC 1.1.1.95). Catalysed by D-3-phosphoglycerate dehydrogenase / 2-oxoglutarate reductase: STMDT12_C31150.
  L-Serine <=> Pyruvate. L-Serine <=> Pyruvate + Ammonia (R00220, EC 4.3.1.17, 4.3.1.19). Catalysed by L-serine dehydratase: STMDT12_C18470, STMDT12_C22170, STMDT12_C30230, STMDT12_C32980; threonine dehydratase: tdcB (STMDT12_C33020), ilvA (STMDT12_C40590).
  L-Serine <=> O-Phospho-L-serine. O-Phospho-L-serine + H2O <=> L-Serine + Orthophosphate (R00582, EC 3.1.3.3). Catalysed by phosphoserine phosphatase: serB (STMDT12_C47030).
  O-Phospho-L-serine <=> 3-Phosphonooxypyruvate. O-Phospho-L-serine + 2-Oxoglutarate <=> 3-Phosphonooxypyruvate + L-Glutamate (R04173, EC 2.6.1.52). Catalysed by phosphoserine aminotransferase: STMDT12_C09940.
  L-Cystathionine <=> L-Homocysteine. L-Cystathionine + H2O <=> L-Homocysteine + Ammonia + Pyruvate (R01286, EC 4.4.1.13). Catalysed by cysteine-S-conjugate beta-lyase: STMDT12_C32160; cysteine-S-conjugate beta-lyase: STMDT12_C15760.
  L-Homocysteine <=> L-Methionine. 5-Methyltetrahydrofolate + L-Homocysteine <=> Tetrahydrofolate + L-Methionine (R00946, EC 2.1.1.13). Catalysed by 5-methyltetrahydrofolate--homocysteine methyltransferase: metH (STMDT12_C43210).
  2-(2'-Methylthio)ethylmalic acid <=> 3-(2'-Methylthio)ethylmalic acid (R08620, EC 4.2.1.170). Catalysed by 3-isopropylmalate/(R)-2-methylmalate dehydratase large subunit: STMDT12_C01120, STMDT12_C03930.
  2-Oxo-5-methylthiopentanoic acid <=> Homomethionine. 2-Oxo-5-methylthiopentanoic acid + L-Amino acid <=> Homomethionine + 2-Oxo acid (R08622, EC 2.6.1.-). Catalysed by branched-chain amino acid aminotransferase: STMDT12_C40570.
  L-Homocysteine <=> L-Methionine. 5-Methyltetrahydropteroyltri-L-glutamate + L-Homocysteine <=> Tetrahydropteroyltri-L-glutamate + L-Methionine (R04405, EC 2.1.1.14). Catalysed by 5-methyltetrahydropteroyltriglutamate--homocysteine methyltransferase: STMDT12_C41140.
  D-Glycerate <=> 2-Phospho-D-glycerate. D-Glycerate + ATP <=> 2-Phospho-D-glycerate + ADP (R08572, EC 2.7.1.165). Catalysed by glycerate 2-kinase: STMDT12_C05890, STMDT12_C30120, STMDT12_C33040.
  2-Phospho-D-glycerate <=> Phosphoenolpyruvate. 2-Phospho-D-glycerate <=> Phosphoenolpyruvate + H2O (R00658, EC 4.2.1.11). Catalysed by enolase 1/2/3: eno (STMDT12_C30040).
  2-Phospho-D-glycerate <=> 3-Phospho-D-glycerate (R01518, EC 5.4.2.11, 5.4.2.12). Catalysed by 2,3-bisphosphoglycerate-dependent phosphoglycerate mutase: gpmA (STMDT12_C08250); 2,3-bisphosphoglycerate-independent phosphoglycerate mutase: STMDT12_C37610; 2,3-bisphosphoglycerate-dependent phosphoglycerate mutase: STMDT12_C47100.
  Ammonia <=> Carbamoyl phosphate. ATP + Ammonia + HCO3- <=> ADP + Carbamoyl phosphate + H2O (R00150, EC 2.7.2.2). Catalysed by carbamate kinase: STMDT12_C05960, STMDT12_C45940.
  Ammonia <=> L-Glutamine. L-Glutamine + H2O <=> L-Glutamate + Ammonia (R00256, EC 3.5.1.2, 6.3.5.5). Catalysed by glutaminase: STMDT12_C15410; carbamoyl-phosphate synthase large subunit: carB; carbamoyl-phosphate synthase small subunit: STMDT12_C00670.
  L-Proline <=> (S)-1-Pyrroline-5-carboxylate. L-Proline + NAD+ <=> (S)-1-Pyrroline-5-carboxylate + NADH + H+ (R01248, EC 1.5.1.2). Catalysed by pyrroline-5-carboxylate reductase: STMDT12_C04480.
  L-Proline <=> (S)-1-Pyrroline-5-carboxylate. L-Proline + NADP+ <=> (S)-1-Pyrroline-5-carboxylate + NADPH + H+ (R01251, EC 1.5.1.2). Catalysed by pyrroline-5-carboxylate reductase: STMDT12_C04480.
  L-Proline <=> (S)-1-Pyrroline-5-carboxylate. L-Proline + Quinone <=> (S)-1-Pyrroline-5-carboxylate + Hydroquinone (R01253, EC 1.5.5.2). Catalysed by RHH-type transcriptional regulator, proline utilization regulon repressor / proline dehydrogenase / delta 1-pyrroline-5-carboxylate dehydrogenase: putA (STMDT12_C11420).
  ATP + Glycerol <=> ADP + sn-Glycerol 3-phosphate (R00847, EC 2.7.1.30). Catalysed by glycerol kinase: glpK (STMDT12_C42330).
  Links Glycerol and Glycerone. Glycerol + NAD+ <=> Glycerone + NADH + H+ (R01034, EC 1.1.1.6). Catalysed by glycerol dehydrogenase: gldA (STMDT12_C35840), gldA2 (STMDT12_C42570).
  Phosphatidate <=> CDP-diacylglycerol. CDP-diacylglycerol + H2O <=> CMP + Phosphatidate (R01797, EC 3.6.1.26). Catalysed by CDP-diacylglycerol pyrophosphatase: STMDT12_C42110.
  CDP-diacylglycerol <=> Phosphatidylserine. CDP-diacylglycerol + L-Serine <=> CMP + Phosphatidylserine (R01800, EC 2.7.8.8). Catalysed by CDP-diacylglycerol---serine O-phosphatidyltransferase: pssA (STMDT12_C26770).
  Phosphatidylserine <=> Phosphatidylethanolamine. Phosphatidylserine <=> Phosphatidylethanolamine + CO2 (R02055, EC 4.1.1.65). Catalysed by phosphatidylserine decarboxylase: psd (STMDT12_C44800).
  Phosphatidate <=> CDP-diacylglycerol. CTP + Phosphatidate <=> Diphosphate + CDP-diacylglycerol (R01799, EC 2.7.7.41). Catalysed by phosphatidate cytidylyltransferase: cdsA (STMDT12_C02230).
  Phosphatidate <=> 1-Acyl-sn-glycerol 3-phosphate. Phosphatidate + CoA <=> 1-Acyl-sn-glycerol 3-phosphate + Acyl-CoA (R02241, EC 2.3.1.51). Catalysed by 1-acyl-sn-glycerol-3-phosphate acyltransferase: STMDT12_C32290.
  1,2-Diacyl-sn-glycerol <=> Phosphatidate. ATP + 1,2-Diacyl-sn-glycerol <=> ADP + Phosphatidate (R02240, EC 2.7.1.107). Catalysed by diacylglycerol kinase (ATP): STMDT12_C43720.
  Phosphatidylcholine <=> (9Z,12Z,15Z)-Octadecatrienoic acid. Phosphatidylcholine + H2O <=> 1-Acyl-sn-glycero-3-phosphocholine + (9Z,12Z,15Z)-Octadecatrienoic acid (R07859, EC 3.1.1.4). Catalysed by phospholipase A1/A2: STMDT12_C41060.
